Metabolic pathways - Mycolicibacterium boenickei (part 6 of 9)
KEGG pathway mbok01100
Organism: Mycolicibacterium boenickei (Prokaryotes > Bacteria > Actinomycetota > Mycolicibacterium)
Derived from the reference map by orthology, which does not show that the pathway is active here.

[Further reactions]
- 4-Hydroxy-3-polyprenylbenzoate <=> 2-Polyprenylphenol. 2-Polyprenylphenol + CO2 <=> 4-Hydroxy-3-polyprenylbenzoate (R04985, EC 4.1.1.98). Catalysed by flavin prenyltransferase: MBOE_54250.
- 2-Methoxy-6-all-trans-polyprenyl-1,4-benzoquinol <=> 5-Methoxy-2-methyl-3-(all-trans-polyprenyl)benzene-1,4-diol. S-Adenosyl-L-methionine + 2-Methoxy-6-all-trans-polyprenyl-1,4-benzoquinol <=> S-Adenosyl-L-homocysteine + 5-Methoxy-2-methyl-3-(all-trans-polyprenyl)benzene-1,4-diol (R09737, EC 2.1.1.201). Catalysed by demethylmenaquinone methyltransferase / 2-methoxy-6-polyprenyl-1,4-benzoquinol methylase: menG.
- UDP-glucose <=> UDP-glucuronate. UDP-glucose + H2O + 2 NAD+ <=> UDP-glucuronate + 2 NADH + 2 H+ (R00286, EC 1.1.1.22). Catalysed by UDPglucose 6-dehydrogenase: MBOE_18030.
- Xylitol <=> D-Xylulose. Xylitol + NAD+ <=> D-Xylulose + NADH + H+ (R01896, EC 1.1.1.14). Catalysed by L-iditol 2-dehydrogenase: MBOE_60410.
- D-Xylulose <=> D-Xylulose 5-phosphate. ATP + D-Xylulose <=> ADP + D-Xylulose 5-phosphate (R01639, EC 2.7.1.17). Catalysed by xylulokinase: MBOE_45280.
- 4-Methylbenzyl alcohol <=> p-Tolualdehyde. 4-Methylbenzyl alcohol + NAD+ <=> p-Tolualdehyde + NADH + H+ (R05282, EC 1.1.1.90). Catalysed by aryl-alcohol dehydrogenase: MBOE_54790.
- 2-Methylbenzyl alcohol <=> 2-Methylbenzaldehyde. 2-Methylbenzyl alcohol + NAD+ <=> 2-Methylbenzaldehyde + NADH + H+ (R05348, EC 1.1.1.90). Catalysed by aryl-alcohol dehydrogenase: MBOE_54790.
- 3-Methylbenzyl alcohol <=> 3-Methylbenzaldehyde. 3-Methylbenzyl alcohol + NAD+ <=> 3-Methylbenzaldehyde + NADH + H+ (R05347, EC 1.1.1.90). Catalysed by aryl-alcohol dehydrogenase: MBOE_54790.
- 2-(1,2-Epoxy-1,2-dihydrophenyl)acetyl-CoA <=> 2-Oxepin-2(3H)-ylideneacetyl-CoA (R09837, EC 5.3.3.18). Catalysed by 2-(1,2-epoxy-1,2-dihydrophenyl)acetyl-CoA isomerase: MBOE_36270, MBOE_53090, paaB1 (MBOE_55550), MBOE_58550.
- 3-Oxo-5,6-dehydrosuberyl-CoA <=> 5-Carboxy-2-pentenoyl-CoA. 3-Oxo-5,6-dehydrosuberyl-CoA + CoA <=> 5-Carboxy-2-pentenoyl-CoA + Acetyl-CoA (R09839, EC 2.3.1.223). Catalysed by 2-(1,2-epoxy-1,2-dihydrophenyl)acetyl-CoA isomerase: MBOE_36270, MBOE_53090, paaB1, MBOE_58550.
- 5-Carboxy-2-pentenoyl-CoA <=> (3S)-3-Hydroxyadipyl-CoA. 5-Carboxy-2-pentenoyl-CoA + H2O <=> (3S)-3-Hydroxyadipyl-CoA (R06942, EC 4.2.1.17). Catalysed by enoyl-CoA hydratase: MBOE_26770, MBOE_32640, MBOE_45090, MBOE_52110; 3-hydroxyacyl-CoA dehydrogenase / enoyl-CoA hydratase / 3-hydroxybutyryl-CoA epimerase: MBOE_21990, MBOE_57950.
- (3S)-3-Hydroxyadipyl-CoA <=> 3-Oxoadipyl-CoA. (3S)-3-Hydroxyadipyl-CoA + NAD+ <=> 3-Oxoadipyl-CoA + NADH + H+ (R06941, EC 1.1.1.157, 1.1.1.35). Catalysed by 3-hydroxybutyryl-CoA dehydrogenase: MBOE_02710, MBOE_13290; 3-hydroxyacyl-CoA dehydrogenase / enoyl-CoA hydratase / 3-hydroxybutyryl-CoA epimerase: MBOE_21990, MBOE_57950.
- 3-Oxoadipyl-CoA <=> Succinyl-CoA. Succinyl-CoA + Acetyl-CoA <=> CoA + 3-Oxoadipyl-CoA (R00829, EC 2.3.1.16). Catalysed by acetyl-CoA acyltransferase: MBOE_04330, MBOE_04580, atoB, ltp1, MBOE_27600, MBOE_31560, MBOE_46460, MBOE_49330.
- 3,4-Dihydroxy-L-phenylalanine <=> 4,5-seco-Dopa. 3,4-Dihydroxy-L-phenylalanine + Oxygen <=> 4,5-seco-Dopa (R08836, EC 1.13.11.-). Catalysed by 4,5-DOPA dioxygenase extradiol: MBOE_12530.
- Pyruvate <=> L-Alanine. L-Alanine + 2-Oxoglutarate <=> Pyruvate + L-Glutamate (R00258, EC 2.6.1.2). Catalysed by alanine-synthesizing transaminase: MBOE_18080.
- 5,10-Methylenetetrahydromethanopterin <=> 5-Methyl-5,6,7,8-tetrahydromethanopterin. 5,10-Methylenetetrahydromethanopterin + Reduced coenzyme F420 <=> 5-Methyl-5,6,7,8-tetrahydromethanopterin + Coenzyme F420 (R04464, EC 1.5.98.2). Catalysed by 5,10-methylenetetrahydromethanopterin reductase: MBOE_17960, MBOE_50810.
- (6Z,9Z,12Z,15Z,18Z,21Z)-Tetracosahexaenoyl-CoA => (2E,6Z,9Z,12Z,15Z,18Z,21Z)-Tetracosaheptaenoyl-CoA. (6Z,9Z,12Z,15Z,18Z,21Z)-Tetracosahexaenoyl-CoA + Oxygen <=> (2E,6Z,9Z,12Z,15Z,18Z,21Z)-Tetracosaheptaenoyl-CoA + Hydrogen peroxide (R07934, EC 1.3.3.6). Catalysed by acyl-CoA oxidase: MBOE_34970.
- (6Z,9Z,12Z,15Z,18Z)-Tetracosapentaenoyl-CoA => (2E,6Z,9Z,12Z,15Z,18Z)-Tetracosahexaenoyl-CoA. (6Z,9Z,12Z,15Z,18Z)-Tetracosapentaenoyl-CoA + Oxygen <=> (2E,6Z,9Z,12Z,15Z,18Z)-Tetracosahexaenoyl-CoA + Hydrogen peroxide (R07950, EC 1.3.3.6). Catalysed by acyl-CoA oxidase: MBOE_34970.
- Anthraniloyl-CoA <=> 2-Methylquinolin-4-ol. Anthraniloyl-CoA + 2 Malonyl-CoA <=> 2-Methylquinolin-4-ol + 3 CO2 + 3 CoA (R12049, EC 2.3.1.-). Catalysed by acyl carrier protein: MBOE_04020, MBOE_32960, acpM (MBOE_36010), MBOE_53770.
- Indoleglycerol phosphate <=> Indole. Indoleglycerol phosphate <=> Indole + D-Glyceraldehyde 3-phosphate (R02340, EC 4.2.1.20). Catalysed by tryptophan synthase alpha chain: trpA; tryptophan synthase beta chain: trpB; tryptophan synthase beta chain: MBOE_43180.
- Acetate <=> Acetyl-CoA. ATP + Acetate + CoA <=> AMP + Diphosphate + Acetyl-CoA (R00235, EC 6.2.1.1). Catalysed by acetyl-CoA synthetase: MBOE_06270, MBOE_22930, MBOE_57970.
- 2-Amino-3-carboxymuconate semialdehyde <=> 2-Aminomuconate semialdehyde. 2-Amino-3-carboxymuconate semialdehyde <=> 2-Aminomuconate semialdehyde + CO2 (R04323, EC 4.1.1.45). Catalysed by aminocarboxymuconate-semialdehyde decarboxylase: MBOE_35640.
- 2-Oxo-3-hydroxy-4-phosphobutanoate <=> O-Phospho-4-hydroxy-L-threonine. O-Phospho-4-hydroxy-L-threonine + 2-Oxoglutarate <=> 2-Oxo-3-hydroxy-4-phosphobutanoate + L-Glutamate (R05085, EC 2.6.1.52). Catalysed by phosphoserine aminotransferase: serC.
- Pyridoxine phosphate <=> Pyridoxal phosphate. Pyridoxine phosphate + Oxygen <=> Hydrogen peroxide + Pyridoxal phosphate (R00278, EC 1.4.3.5). Catalysed by pyridoxamine 5'-phosphate oxidase: pdxH (MBOE_22670).
- L-4-Hydroxyphenylglycine + L-Arginine + L-Serine <=> Nocardicin G. 5 ATP + 3 L-4-Hydroxyphenylglycine + L-Arginine + L-Serine + H2O <=> 5 AMP + 5 Diphosphate + Nocardicin G + L-4-Hydroxyphenylglycyl-L-arginine (R10880). Catalysed by MbtH protein: MBOE_04010, MBOE_34680.
- Thiamin monophosphate <=> Thiamine. Thiamin monophosphate + H2O <=> Thiamine + Orthophosphate (R02135, EC 3.1.3.100). Catalysed by ribosome biogenesis GTPase / thiamine phosphate phosphatase: MBOE_55600.
- 17alpha-Hydroxyprogesterone <=> 5alpha-Pregnan-17alpha-ol-3,20-dione. 5alpha-Pregnan-17alpha-ol-3,20-dione + NADP+ <=> 17alpha-Hydroxyprogesterone + NADPH + H+ (R13215, EC 1.3.1.22). Catalysed by 3-oxo-5-alpha-steroid 4-dehydrogenase 1: MBOE_57190.
- 2-trans,6-trans-Farnesal <=> Farnesoic acid. 2-trans,6-trans-Farnesal + NAD+ + H2O <=> Farnesoic acid + NADH + H+ (R08146, EC 1.2.1.3). Catalysed by aldehyde dehydrogenase (NAD+): MBOE_14970, MBOE_15170, MBOE_19810, MBOE_20960, MBOE_25020, MBOE_27430, MBOE_31950, MBOE_32050, MBOE_37590, MBOE_50230, MBOE_52910, MBOE_58510, MBOE_59370.
- E-Phenylitaconyl-CoA <=> (2S)-[(R)-Hydroxy(phenyl)methyl]succinyl-CoA. E-Phenylitaconyl-CoA + H2O <=> (2S)-[(R)-Hydroxy(phenyl)methyl]succinyl-CoA (R05599, EC 4.2.1.180). Catalysed by (E)-benzylidenesuccinyl-CoA hydratase: paaG (MBOE_58920).
- Maleic acid <=> Fumarate (R01087, EC 5.2.1.1). Catalysed by maleate isomerase: MBOE_61690.
- L-Threonine <=> 2-Oxobutanoate. L-Threonine <=> 2-Oxobutanoate + Ammonia (R00996, EC 4.3.1.19). Catalysed by threonine dehydratase: ilvA_1, MBOE_41350, ilvA_2.
- (2R)-3-Sulfolactate <=> 3-Sulfopyruvate. (2R)-3-Sulfolactate + NAD+ <=> 3-Sulfopyruvate + NADH + H+ (R07136, EC 1.1.1.37). Catalysed by malate dehydrogenase: mdh.
- Propanoyl-CoA <=> Propenoyl-CoA. Propanoyl-CoA + Oxygen <=> Propenoyl-CoA + Hydrogen peroxide (R12356, EC 1.3.3.6). Catalysed by acyl-CoA oxidase: MBOE_34970.
- 3-Oxopropanoate <=> Acetyl-CoA. 3-Oxopropanoate + CoA + NAD+ <=> Acetyl-CoA + CO2 + NADH + H+ (R00705, EC 1.2.1.18, 1.2.1.27). Catalysed by malonate-semialdehyde dehydrogenase (acetylating) / methylmalonate-semialdehyde dehydrogenase: mmsA_1 (MBOE_50870), mmsA_2 (MBOE_61420).
- 3-Oxopropanoate <=> Acetyl-CoA. 3-Oxopropanoate + CoA + NADP+ <=> Acetyl-CoA + CO2 + NADPH + H+ (R00706, EC 1.2.1.18). Catalysed by malonate-semialdehyde dehydrogenase (acetylating) / methylmalonate-semialdehyde dehydrogenase: mmsA_1, mmsA_2.
- Cyclohexane-1-carboxylate <=> Cyclohexane-1-carbonyl-CoA. Cyclohexane-1-carboxylate + CoA + ATP <=> Cyclohexane-1-carbonyl-CoA + AMP + Diphosphate (R05620, EC 6.2.1.-). Catalysed by cyclohexanecarboxylate-CoA ligase: MBOE_59250.
- 2-Hydroxycyclohexane-1-carbonyl-CoA <=> 2-Oxocyclohexane-1-carbonyl-CoA. 2-Hydroxycyclohexane-1-carbonyl-CoA + NAD+ <=> 2-Oxocyclohexane-1-carbonyl-CoA + NADH + H+ (R05582, EC 1.1.1.-). Catalysed by 2-hydroxycyclohexanecarboxyl-CoA dehydrogenase: MBOE_10390, fabG_1 (MBOE_14900), MBOE_24990, MBOE_32040.
- Acetoacetate <=> (R)-3-Hydroxybutanoate. (R)-3-Hydroxybutanoate + NAD+ <=> Acetoacetate + NADH + H+ (R01361, EC 1.1.1.30). Catalysed by 3-hydroxybutyrate dehydrogenase: MBOE_04750.
- 3-Aminopropanal <=> beta-Alanine. 3-Aminopropanal + NAD+ + H2O <=> beta-Alanine + NADH + H+ (R00904, EC 1.2.1.3). Catalysed by aldehyde dehydrogenase (NAD+): MBOE_14970, MBOE_15170, MBOE_19810, MBOE_20960, MBOE_25020, MBOE_27430, MBOE_31950, MBOE_32050, MBOE_37590, MBOE_50230, MBOE_52910, MBOE_58510, MBOE_59370.
- 8-Amino-7-(carboxyamino)nonanoate <=> Dethiobiotin. 8-Amino-7-(carboxyamino)nonanoate + ATP <=> Dethiobiotin + ADP + Orthophosphate (R12934, EC 6.3.3.3). Catalysed by dethiobiotin synthetase: bioD.
- Testosterone <=> Dihydrotestosterone. Dihydrotestosterone + NADP+ <=> Testosterone + NADPH + H+ (R02497, EC 1.3.1.22). Catalysed by 3-oxo-5-alpha-steroid 4-dehydrogenase 1: MBOE_57190.
- 1D-myo-Inositol 3-phosphate <=> myo-Inositol. 1D-myo-Inositol 3-phosphate + H2O <=> myo-Inositol + Orthophosphate (R01187, EC 3.1.3.25). Catalysed by myo-inositol-1(or 4)-monophosphatase: impA (MBOE_44190), MBOE_45260, MBOE_48150.
- L-Tyrosine <=> 3,4-Dihydroxy-L-phenylalanine. L-Tyrosine + Oxygen <=> 3,4-Dihydroxy-L-phenylalanine + H2O (R00731, EC 1.14.18.1). Catalysed by tyrosinase: MBOE_44510.
- 2-Oxo-2,3-dihydrofuran-5-acetate <=> 3-Oxoadipate. 2-Oxo-2,3-dihydrofuran-5-acetate + H2O <=> 3-Oxoadipate (R02991, EC 3.1.1.24). Catalysed by 3-oxoadipate enol-lactonase: MBOE_19080.
- sn-Glycerol 3-phosphate <=> 1-Acyl-sn-glycerol 3-phosphate. sn-Glycerol 3-phosphate + Acyl-CoA <=> 1-Acyl-sn-glycerol 3-phosphate + CoA (R00851, EC 2.3.1.15). Catalysed by glycerol-3-phosphate O-acyltransferase: MBOE_33120.
- 1-Acyl-sn-glycerol 3-phosphate <=> Phosphatidate. Phosphatidate + CoA <=> 1-Acyl-sn-glycerol 3-phosphate + Acyl-CoA (R02241, EC 2.3.1.51). Catalysed by 1-acyl-sn-glycerol-3-phosphate acyltransferase: MBOE_36830.
- 1,2-Diacyl-sn-glycerol <=> Triacylglycerol. Triacylglycerol + CoA <=> 1,2-Diacyl-sn-glycerol + Acyl-CoA (R02251, EC 2.3.1.20). Catalysed by wax synthase / diacylglycerol O-acyltransferase: MBOE_08250, MBOE_14840, MBOE_18330, MBOE_28180, MBOE_33100, MBOE_36290, MBOE_48210, MBOE_48280, MBOE_55680; diacylglycerol O-acyltransferase / trehalose O-mycolyltransferase / mycolyltransferase Ag85: fbpC_1, MBOE_09170, MBOE_09180, MBOE_10840, MBOE_40980, fbpB.
- 2,5-Dioxopentanoate <=> 2-Oxoglutarate. 2,5-Dioxopentanoate + NADP+ + H2O <=> 2-Oxoglutarate + NADPH + H+ (R00264, EC 1.2.1.26, 1.2.1.3). Catalysed by aldehyde dehydrogenase (NAD+): MBOE_14970, MBOE_15170, MBOE_19810, MBOE_20960, MBOE_25020, MBOE_27430, MBOE_31950, MBOE_32050, MBOE_37590, MBOE_50230, MBOE_52910, MBOE_58510, MBOE_59370; 2,5-dioxopentanoate dehydrogenase: MBOE_05940.
- Prephenate <=> 3-(4-Hydroxyphenyl)pyruvate. Prephenate + NAD+ <=> 3-(4-Hydroxyphenyl)pyruvate + CO2 + NADH + H+ (R01728, EC 1.3.1.12). Catalysed by prephenate dehydrogenase: MBOE_08330.
- 1-Acylglycerol <=> Glycerol. 1-Acylglycerol + H2O <=> Glycerol + Fatty acid (R01351, EC 3.1.1.23). Catalysed by acylglycerol lipase: MBOE_13850.
- Benzyl alcohol <=> Benzaldehyde. Benzyl alcohol + NAD+ <=> Benzaldehyde + NADH + H+ (R01763, EC 1.1.1.90). Catalysed by aryl-alcohol dehydrogenase: MBOE_54790.
- Malonyl-CoA <=> 6-Methylsalicylate. Acetyl-CoA + 3 Malonyl-CoA + NADPH + H+ <=> 6-Methylsalicylate + 4 CoA + 3 CO2 + NADP+ + H2O (R07253, EC 2.3.1.165). Catalysed by 6-methylsalicylic acid synthase: ppsA (MBOE_34580).
- L-Arogenate <=> L-Phenylalanine. L-Arogenate <=> L-Phenylalanine + H2O + CO2 (R00691, EC 4.2.1.51). Catalysed by prephenate dehydratase: pheA.
- L-Glutamate 5-semialdehyde <=> L-Glutamate. L-Glutamate 5-semialdehyde + NADP+ + H2O <=> L-Glutamate + NADPH + H+ (R13148, EC 1.2.1.88). Catalysed by 1-pyrroline-5-carboxylate dehydrogenase: pruA (MBOE_28440).
- O-Acetyl-L-serine + Hydrogen sulfide <=> L-Cysteine. O-Acetyl-L-serine + Hydrogen sulfide <=> L-Cysteine + Acetate (R00897, EC 2.5.1.47). Catalysed by cysteine synthase: MBOE_06490.
- gamma-L-Glutamyl-L-cysteine <=> Glutathione. ATP + gamma-L-Glutamyl-L-cysteine + Glycine <=> ADP + Orthophosphate + Glutathione (R00497, EC 6.3.2.3). Catalysed by glutathione synthase: gshB (MBOE_08070).
- Betaine aldehyde <=> Betaine. Betaine aldehyde + NAD+ + H2O <=> Betaine + NADH + 2 H+ (R02565, EC 1.2.1.8). Catalysed by betaine-aldehyde dehydrogenase: MBOE_57300.
- Betaine aldehyde <=> Betaine. Betaine aldehyde + NADP+ + H2O <=> Betaine + NADPH + 2 H+ (R02566, EC 1.2.1.8). Catalysed by betaine-aldehyde dehydrogenase: MBOE_57300.
- Hexadecanoic acid <=> Palmitoyl-CoA. ATP + Hexadecanoic acid + CoA <=> AMP + Palmitoyl-CoA + Diphosphate (R01280, EC 6.2.1.3). Catalysed by long-chain-fatty-acid---CoA ligase: MBOE_09090, MBOE_36780, MBOE_53230.
- Ubiquinone + NADH + H+ => Ubiquinol + NAD+. Ubiquinone + NADH + H+ + 4 H+ <=> Ubiquinol + NAD+ + 4 H+ (R11945, EC 7.1.1.2). Catalysed by NADH-quinone oxidoreductase subunit A: nuoA (MBOE_54490); NADH-quinone oxidoreductase subunit B: nuoB (MBOE_54500); NADH-quinone oxidoreductase subunit C: nuoC (MBOE_54510); NADH-quinone oxidoreductase subunit D: nuoD (MBOE_54520); NADH-quinone oxidoreductase subunit E: MBOE_54530; NADH-quinone oxidoreductase subunit F: nuoF (MBOE_54540); NADH-quinone oxidoreductase subunit G: nuoG (MBOE_54550); NADH-quinone oxidoreductase subunit H: nuoH (MBOE_54560); NADH-quinone oxidoreductase subunit I: nuoI (MBOE_54570); NADH-quinone oxidoreductase subunit J: MBOE_54580; NADH-quinone oxidoreductase subunit K: nuoK (MBOE_54590); NADH-quinone oxidoreductase subunit L: nuoL (MBOE_54600); NADH-quinone oxidoreductase subunit M: nuoM (MBOE_54610); NADH-quinone oxidoreductase subunit N: nuoN (MBOE_54620).
- D-Ribose 5-phosphate <=> 5-Phospho-alpha-D-ribose 1-diphosphate. ATP + D-Ribose 5-phosphate <=> AMP + 5-Phospho-alpha-D-ribose 1-diphosphate (R01049, EC 2.7.6.1). Catalysed by ribose-phosphate pyrophosphokinase: prs (MBOE_25410).
- D-Ribose 5-phosphate + D-Glyceraldehyde 3-phosphate + L-Glutamine <=> Pyridoxal phosphate. D-Ribose 5-phosphate + D-Glyceraldehyde 3-phosphate + L-Glutamine <=> Pyridoxal phosphate + L-Glutamate + 3 H2O + Orthophosphate (R10089, EC 4.3.3.6). Catalysed by pyridoxal 5'-phosphate synthase pdxS subunit: pdxS (MBOE_47150); pyridoxal 5'-phosphate synthase pdxT subunit: pdxT (MBOE_47130).
- 2-Oxoadipate <=> Glutaryl-CoA. 2-Oxoadipate + CoA + NAD+ <=> Glutaryl-CoA + CO2 + NADH + H+ (R01933, EC 1.2.1.-). Catalysed by dihydrolipoyl dehydrogenase: lpdA, pdhD.
- Malonyl-[acyl-carrier protein] + Hexadecanoyl-[acp] <=> 3-Oxostearoyl-[acp]. Hexadecanoyl-[acp] + Malonyl-[acyl-carrier protein] <=> 3-Oxostearoyl-[acp] + Acyl-carrier protein + CO2 (R07762, EC 2.3.1.-). Catalysed by fatty acid synthase, bacteria type: MBOE_32350.
- 3-Oxostearoyl-[acp] <=> (3R)-3-Hydroxyoctadecanoyl-[acyl-carrier protein]. 3-Oxostearoyl-[acp] + NADPH + H+ <=> (3R)-3-Hydroxyoctadecanoyl-[acyl-carrier protein] + NADP+ (R07763, EC 1.1.1.100, 2.3.1.-). Catalysed by 3-oxoacyl-[acyl-carrier protein] reductase: MBOE_11430, MBOE_14680, fabG_2, MBOE_19850, MBOE_22100, MBOE_31400, MBOE_31540, MBOE_35100, MBOE_35570, fabG_5, MBOE_54820, MBOE_59520; fatty acid synthase, bacteria type: MBOE_32350.
- (3R)-3-Hydroxyoctadecanoyl-[acyl-carrier protein] <=> (2E)-Octadecenoyl-[acp]. (3R)-3-Hydroxyoctadecanoyl-[acyl-carrier protein] <=> (2E)-Octadecenoyl-[acp] + H2O (R07764, EC 2.3.1.-). Catalysed by fatty acid synthase, bacteria type: MBOE_32350.
- (2E)-Octadecenoyl-[acp] <=> Octadecanoyl-[acyl-carrier protein]. (2E)-Octadecenoyl-[acp] + NADH + H+ <=> Octadecanoyl-[acyl-carrier protein] + NAD+ (R07765, EC 2.3.1.-). Catalysed by fatty acid synthase, bacteria type: MBOE_32350.
- Retinol <=> Retinal. Retinol + NAD+ <=> Retinal + NADH + H+ (R02124, EC 1.1.1.1). Catalysed by alcohol dehydrogenase: MBOE_42080, MBOE_54640; S-(hydroxymethyl)glutathione dehydrogenase / alcohol dehydrogenase: MBOE_01310, MBOE_13820, MBOE_20890; alcohol dehydrogenase, propanol-preferring: MBOE_54640, MBOE_40750.
- CoA <=> Acyl-carrier protein. CoA + Apo-[acyl-carrier protein] <=> Adenosine 3',5'-bisphosphate + Acyl-carrier protein (R01625, EC 2.7.8.7). Catalysed by holo-[acyl-carrier protein] synthase: acpS (MBOE_32360); enterobactin synthetase component D / holo-[acyl-carrier protein] synthase: MBOE_49360.
- Acyl-carrier protein <=> Pantetheine 4'-phosphate. Acyl-carrier protein + H2O <=> Pantetheine 4'-phosphate + Apo-[acyl-carrier protein] (R01623, EC 3.1.4.14). Catalysed by [acyl-carrier-protein] phosphodiesterase: MBOE_49370.
- Pantetheine 4'-phosphate <=> Dephospho-CoA. Dephospho-CoA + H2O <=> Pantetheine 4'-phosphate + AMP (R03036, EC 3.6.1.9). Catalysed by nucleoside triphosphate diphosphatase: mazG (MBOE_25500).
- Hexadecanoyl-[acp] <=> Hexadecenoyl-[acyl-carrier protein]. Hexadecanoyl-[acp] + 2 Reduced ferredoxin + Oxygen + 2 H+ <=> Hexadecenoyl-[acyl-carrier protein] + 2 Oxidized ferredoxin + 2 H2O (R08161, EC 1.14.19.2). Catalysed by acyl-[acyl-carrier protein] desaturase: MBOE_02190, MBOE_08630, MBOE_20850, MBOE_21630, MBOE_42920; acyl-[acyl-carrier protein] desaturase: MBOE_27070.
- Hexadecanoyl-[acp] <=> Palmitoyl-CoA. Hexadecanoyl-[acp] + CoA <=> Palmitoyl-CoA + Acyl-carrier protein (R10700, EC 2.3.1.-). Catalysed by fatty acid synthase, bacteria type: MBOE_32350.
- Acetoacetyl-CoA <=> Acetoacetate. ATP + Acetoacetate + CoA <=> AMP + Diphosphate + Acetoacetyl-CoA (R01357, EC 6.2.1.16). Catalysed by acetoacetyl-CoA synthetase: MBOE_04740.
- Acetoacetyl-CoA <=> (S)-3-Hydroxybutanoyl-CoA. (S)-3-Hydroxybutanoyl-CoA + NADP+ <=> Acetoacetyl-CoA + NADPH + H+ (R01976, EC 1.1.1.157). Catalysed by 3-hydroxybutyryl-CoA dehydrogenase: MBOE_02710, MBOE_13290.
- (S)-3-Hydroxybutanoyl-CoA <=> (R)-3-Hydroxybutanoyl-CoA (R03276, EC 5.1.2.3). Catalysed by 3-hydroxyacyl-CoA dehydrogenase / enoyl-CoA hydratase / 3-hydroxybutyryl-CoA epimerase: MBOE_21990, MBOE_57950.
- 3-Oxopropanoate <=> beta-Alanine. beta-Alanine + 2-Oxoglutarate <=> 3-Oxopropanoate + L-Glutamate (R00908, EC 2.6.1.19, 2.6.1.55). Catalysed by 4-aminobutyrate aminotransferase / (S)-3-amino-2-methylpropionate transaminase / 5-aminovalerate transaminase: gabT_1, gabT_2, gabT_3; taurine---2-oxoglutarate transaminase: MBOE_50860.
- Propanoyl-CoA <=> Propanoyl phosphate. Propanoyl-CoA + Orthophosphate <=> Propanoyl phosphate + CoA (R00921, EC 2.3.1.8). Catalysed by phosphate acetyltransferase: pta.
- Propanoyl-CoA <=> 2-Methylacetoacetyl-CoA. Propanoyl-CoA + Acetyl-CoA <=> CoA + 2-Methylacetoacetyl-CoA (R00927, EC 2.3.1.16). Catalysed by acetyl-CoA acyltransferase: MBOE_04330, MBOE_04580, atoB, ltp1, MBOE_27600, MBOE_31560, MBOE_46460, MBOE_49330.
- Propanoyl-CoA <=> Enzyme N6-(S-propyldihydrolipoyl)lysine. Propanoyl-CoA + Enzyme N6-(dihydrolipoyl)lysine <=> CoA + Enzyme N6-(S-propyldihydrolipoyl)lysine (R10998, EC 2.3.1.168). Catalysed by 2-oxoisovalerate dehydrogenase E2 component (dihydrolipoyl transacylase): MBOE_32630.
- 2,5-Dichloro-4-oxohex-2-enedioate <=> 2,5-Dichloro-carboxymethylenebut-2-en-4-olide. 2,5-Dichloro-carboxymethylenebut-2-en-4-olide + H2O <=> 2,5-Dichloro-4-oxohex-2-enedioate (R06835, EC 3.1.1.45). Catalysed by carboxymethylenebutenolidase: MBOE_50940.
- L-Glutamate <=> L-Glutamine. L-Glutamine + H2O <=> L-Glutamate + Ammonia (R00256, EC 3.5.1.2, 6.3.5.5). Catalysed by carbamoyl-phosphate synthase large subunit: carB; carbamoyl-phosphate synthase small subunit: carA; phosphoribosylformylglycinamidine synthase subunit PurQ / glutaminase: purQ.
- L-Glutamate <=> D-Glutamate (R00260, EC 5.1.1.3). Catalysed by glutamate racemase: murI_1 (MBOE_26140), murI_2 (MBOE_30720).
- 2-Oxoglutarate <=> L-Glutamate. 2 L-Glutamate + NADP+ <=> L-Glutamine + 2-Oxoglutarate + NADPH + H+ (R00114, EC 1.4.1.13). Catalysed by glutamate synthase (NADPH) large chain: MBOE_09800, MBOE_44000; glutamate synthase (NADPH) small chain: gltD, MBOE_43990.
- L-Glutamate <=> (S)-1-Pyrroline-5-carboxylate. (S)-1-Pyrroline-5-carboxylate + NAD+ + 2 H2O <=> L-Glutamate + NADH + H+ (R00707, EC 1.2.1.88). Catalysed by 1-pyrroline-5-carboxylate dehydrogenase: pruA.
- 2-Oxoglutarate <=> L-Glutamate. L-Glutamate + NAD+ + H2O <=> 2-Oxoglutarate + Ammonia + NADH + H+ (R00243, EC 1.4.1.2, 1.4.1.3). Catalysed by glutamate dehydrogenase (NAD(P)+): gdhA; glutamate dehydrogenase: MBOE_16800, gdh (MBOE_33160).
- L-erythro-4-Hydroxyglutamate <=> L-1-Pyrroline-3-hydroxy-5-carboxylate. L-1-Pyrroline-3-hydroxy-5-carboxylate + NAD+ + 2 H2O <=> L-erythro-4-Hydroxyglutamate + NADH + H+ (R04444, EC 1.2.1.88). Catalysed by 1-pyrroline-5-carboxylate dehydrogenase: pruA.
- L-erythro-4-Hydroxyglutamate <=> L-1-Pyrroline-3-hydroxy-5-carboxylate. L-1-Pyrroline-3-hydroxy-5-carboxylate + NADP+ + 2 H2O <=> L-erythro-4-Hydroxyglutamate + NADPH + H+ (R04445, EC 1.2.1.88). Catalysed by 1-pyrroline-5-carboxylate dehydrogenase: pruA.
- L-erythro-4-Hydroxyglutamate <=> L-4-Hydroxyglutamate semialdehyde. L-erythro-4-Hydroxyglutamate + NADH + H+ <=> L-4-Hydroxyglutamate semialdehyde + NAD+ + H2O (R05051, EC 1.2.1.88). Catalysed by 1-pyrroline-5-carboxylate dehydrogenase: pruA.
- Glyoxylate <=> Glycolate. Glycolate + Acceptor <=> Glyoxylate + Reduced acceptor (R00476, EC 1.1.99.14). Catalysed by glycolate dehydrogenase FAD-linked subunit: MBOE_15050, MBOE_29220.
- Pyridoxine <=> Pyridoxine phosphate. ATP + Pyridoxine <=> ADP + Pyridoxine phosphate (R01909, EC 2.7.1.35). Catalysed by pyridoxine kinase: MBOE_16480.
- Hydroxypyruvate <=> 2-Hydroxy-3-oxopropanoate (R01394, EC 5.3.1.22). Catalysed by hydroxypyruvate isomerase: MBOE_33640.
- Glycine <=> L-Threonine. L-Threonine <=> Glycine + Acetaldehyde (R00751, EC 4.1.2.48). Catalysed by threonine aldolase: ltaE (MBOE_35270).
- Pyruvate <=> (S)-Lactate. (S)-Lactate + 2 Ferricytochrome c <=> Pyruvate + 2 Ferrocytochrome c + 2 H+ (R00196, EC 1.1.2.3). Catalysed by L-lactate dehydrogenase (cytochrome): MBOE_50130.
- (S)-Lactate <=> Acetate. (S)-Lactate + Oxygen <=> Acetate + CO2 + H2O (R00319, EC 1.13.12.4). Catalysed by lactate 2-monooxygenase: MBOE_50540.
- Acetate <=> Acetyl adenylate. ATP + Acetate <=> Diphosphate + Acetyl adenylate (R00316, EC 6.2.1.1). Catalysed by acetyl-CoA synthetase: MBOE_06270, MBOE_22930, MBOE_57970.
- Acetyl adenylate <=> Acetyl-CoA. Acetyl adenylate + CoA <=> AMP + Acetyl-CoA (R00236, EC 6.2.1.1). Catalysed by acetyl-CoA synthetase: MBOE_06270, MBOE_22930, MBOE_57970.
- Acetaldehyde <=> Acetate. Acetaldehyde + NAD+ + H2O <=> Acetate + NADH + H+ (R00710, EC 1.2.1.3). Catalysed by aldehyde dehydrogenase (NAD+): MBOE_14970, MBOE_15170, MBOE_19810, MBOE_20960, MBOE_25020, MBOE_27430, MBOE_31950, MBOE_32050, MBOE_37590, MBOE_50230, MBOE_52910, MBOE_58510, MBOE_59370.
- Acetaldehyde <=> Acetate. Acetaldehyde + NADP+ + H2O <=> Acetate + NADPH + H+ (R00711, EC 1.2.1.-). Catalysed by aldehyde dehydrogenase: MBOE_60930.
- (R)-Lactate <=> Methylglyoxal. (R)-Lactate <=> Methylglyoxal + H2O (R09796, EC 4.2.1.130). Catalysed by D-lactate dehydratase / protein deglycase: hchA (MBOE_23670).
- Acetyl phosphate <=> Acetate. Acetyl phosphate + H2O <=> Acetate + Orthophosphate (R00317, EC 3.6.1.7). Catalysed by acylphosphatase: acyP (MBOE_51190).
- Pyruvate <=> L-Cysteine. L-Cysteine + H2O <=> Hydrogen sulfide + Pyruvate + Ammonia (R00782, EC 4.4.1.1, 4.4.1.28). Catalysed by cystathionine gamma-lyase: MBOE_51500; L-cysteine desulfidase: MBOE_06490.
- L-Cystine <=> Thiocysteine. L-Cystine + H2O <=> Pyruvate + Ammonia + Thiocysteine (R02408, EC 4.4.1.1). Catalysed by cystathionine gamma-lyase: MBOE_51500.
- D-Alanine <=> D-Alanyl-D-alanine. ATP + 2 D-Alanine <=> ADP + Orthophosphate + D-Alanyl-D-alanine (R01150, EC 6.3.2.4). Catalysed by D-alanine-D-alanine ligase: ddl (MBOE_51490).
- Pyruvate <=> Mercaptopyruvate. Mercaptopyruvate + Thioredoxin <=> Hydrogen sulfide + Pyruvate + Thioredoxin disulfide (R03105, EC 2.8.1.2). Catalysed by thiosulfate/3-mercaptopyruvate sulfurtransferase: MBOE_21480, MBOE_43870, sseA (MBOE_56250).
- Pyruvate <=> Acetate. Pyruvate + Ubiquinone + H2O <=> Acetate + Ubiquinol + CO2 (R03145, EC 1.2.5.1). Catalysed by pyruvate dehydrogenase (quinone): MBOE_52650.
- 3-Sulfino-L-alanine <=> Sulfur dioxide. 3-Sulfino-L-alanine <=> L-Alanine + Sulfur dioxide (R00863, EC 4.1.1.12). Catalysed by aspartate 4-decarboxylase: asdA (MBOE_49860).
- L-Cysteine + [Enzyme]-cysteine <=> [Enzyme]-S-sulfanylcysteine. [Enzyme]-cysteine + L-Cysteine <=> [Enzyme]-S-sulfanylcysteine + L-Alanine (R07460, EC 2.8.1.7). Catalysed by cysteine desulfurase: MBOE_51910.
- 3-Sulfino-L-alanine <=> Hypotaurine. 3-Sulfino-L-alanine <=> Hypotaurine + CO2 (R02466, EC 4.1.1.15). Catalysed by glutamate decarboxylase: MBOE_60340.
- Taurine <=> L-Cysteate. L-Cysteate <=> Taurine + CO2 (R01682, EC 4.1.1.15). Catalysed by glutamate decarboxylase: MBOE_60340.
- Taurine <=> Sulfoacetaldehyde. Taurine + 2-Oxoglutarate <=> Sulfoacetaldehyde + L-Glutamate (R01684, EC 2.6.1.55). Catalysed by taurine---2-oxoglutarate transaminase: MBOE_50860.
- Phosphoenolpyruvate <=> Pyruvate. Nucleoside triphosphate + Pyruvate <=> NDP + Phosphoenolpyruvate (R02320, EC 2.7.1.40). Catalysed by pyruvate kinase: pyk.
- Phosphoenolpyruvate <=> Enolpyruvoyl-2-diphospho-5'-guanosine. Phosphoenolpyruvate + GTP <=> Enolpyruvoyl-2-diphospho-5'-guanosine + Diphosphate (R12646, EC 2.7.7.105). Catalysed by 2-phospho-L-lactate/phosphoenolpyruvate guanylyltransferase: cofC.
- Enolpyruvoyl-2-diphospho-5'-guanosine <=> Dehydro coenzyme F420-0. Enolpyruvoyl-2-diphospho-5'-guanosine + 7,8-Didemethyl-8-hydroxy-5-deazariboflavin <=> GMP + Dehydro coenzyme F420-0 (R12648, EC 2.7.8.28). Catalysed by LPPG:FO 2-phospho-L-lactate transferase: cofD.
- Dehydro coenzyme F420-0 <=> Coenzyme F420-0. Coenzyme F420-0 + FMN <=> Dehydro coenzyme F420-0 + Reduced FMN (R12720, EC 1.3.8.17). Catalysed by dehydro coenzyme F420 reductase / coenzyme F420-0:L-glutamate ligase / coenzyme F420-1:gamma-L-glutamate ligase: fbiB.
- Oxaloacetate <=> L-Aspartate. L-Aspartate + H2O + Oxygen <=> Oxaloacetate + Ammonia + Hydrogen peroxide (R00357, EC 1.4.3.16). Catalysed by L-aspartate oxidase: nadB.
- 2-Oxoglutarate <=> Succinyl-CoA. 2-Oxoglutarate + CoA + NAD+ <=> Succinyl-CoA + CO2 + NADH + H+ (R08549, EC 1.2.1.105). Catalysed by dihydrolipoyl dehydrogenase: lpdA, pdhD; multifunctional 2-oxoglutarate metabolism enzyme: kgd.
- D-Glutamate <=> D-Glutamine. D-Glutamine + H2O <=> D-Glutamate + Ammonia (R01579, EC 3.5.1.2). Catalysed by phosphoribosylformylglycinamidine synthase subunit PurQ / glutaminase: purQ.
- (3S)-Citramalyl-CoA <=> (S)-2-Methylmalate. Succinyl-CoA + (S)-2-Methylmalate <=> Succinate + (3S)-Citramalyl-CoA (R03154, EC 2.8.3.22). Catalysed by itaconate CoA-transferase: MBOE_31550, MBOE_58470.
- Lanosterol <=> 4,4-Dimethyl-5alpha-cholesta-8,14,24-trien-3beta-ol. Lanosterol + 6 Reduced ferredoxin + 6 H+ + 3 Oxygen <=> 4,4-Dimethyl-5alpha-cholesta-8,14,24-trien-3beta-ol + Formate + 6 Oxidized ferredoxin + 4 H2O (R12323, EC 1.14.15.36). Catalysed by sterol 14alpha-demethylase: MBOE_20920.
- Succinate semialdehyde <=> 2,4-Dihydroxyhept-2-enedioate. Succinate semialdehyde + Pyruvate <=> 2,4-Dihydroxyhept-2-enedioate (R01647, EC 4.1.2.52). Catalysed by 4-hydroxy-2-oxoheptanedioate aldolase: MBOE_58830.
- 2-Hydroxy-2,4-pentadienoate <=> 2-Hydroxy-6-oxonona-2,4-diene-1,9-dioate. 2-Hydroxy-2,4-pentadienoate + Succinate <=> 2-Hydroxy-6-oxonona-2,4-diene-1,9-dioate + H2O (R02603, EC 3.7.1.14). Catalysed by 2-hydroxy-6-oxonona-2,4-dienedioate hydrolase: MBOE_31220.
- 2-Methylpropanoyl-CoA <=> 2-Methylprop-2-enoyl-CoA. 2-Methylpropanoyl-CoA + Acceptor <=> 2-Methylprop-2-enoyl-CoA + Reduced acceptor (R02661, EC 1.3.8.5, 1.3.8.7). Catalysed by acyl-CoA dehydrogenase: MBOE_13090, MBOE_16590, MBOE_19780, MBOE_23940, MBOE_23980, MBOE_24670, MBOE_31530, MBOE_31570, MBOE_31650, MBOE_35310, acd_1, MBOE_54180, MBOE_54420, MBOE_55080, acd_2, MBOE_59480; short-chain 2-methylacyl-CoA dehydrogenase: MBOE_32570.
- 2-Methylprop-2-enoyl-CoA <=> (S)-3-Hydroxyisobutyryl-CoA. 2-Methylprop-2-enoyl-CoA + H2O <=> (S)-3-Hydroxyisobutyryl-CoA (R04224, EC 4.2.1.17). Catalysed by enoyl-CoA hydratase: MBOE_26770, MBOE_32640, MBOE_45090, MBOE_52110; 3-hydroxyacyl-CoA dehydrogenase / enoyl-CoA hydratase / 3-hydroxybutyryl-CoA epimerase: MBOE_21990, MBOE_57950.
- (S)-3-Hydroxyisobutyrate <=> (S)-Methylmalonate semialdehyde. (S)-3-Hydroxyisobutyrate + NAD+ <=> (S)-Methylmalonate semialdehyde + NADH + H+ (R05066, EC 1.1.1.31). Catalysed by 3-hydroxyisobutyrate dehydrogenase: mmsB (MBOE_61440).
- (S)-Methylmalonate semialdehyde <=> Propanoyl-CoA. (S)-Methylmalonate semialdehyde + CoA + NAD+ <=> Propanoyl-CoA + CO2 + NADH + H+ (R00935, EC 1.2.1.27). Catalysed by malonate-semialdehyde dehydrogenase (acetylating) / methylmalonate-semialdehyde dehydrogenase: mmsA_1, mmsA_2.
